Transport in an organism or community that the file does not name (part 1 of 4)
Subsystem of model_updatedBiggDatabase (BioSystemsUM/bit-analysis), a genome-scale metabolic model of an organism or community that the file does not name. It holds 572 reactions and 52 genes.
The model file names no subsystems; reactions are grouped by the subsystem or pathway that their identifiers have in BiGG, VMH, KEGG or MetaCyc, so a group may be only a fragment of its pathway.

reaction | equation | compartment | EC | gene rule | PMID
LPS6 14 ST e⇌ | LPS6 14 ST e Periplasmic lipopolysaccharide group O:6 14 with a short O antigen polysaccharide [extracellular space] -> LPS6_14_ST_e_Periplasmic lipopolysaccharide group O:6 14 with a short O antigen polysaccharide_C300H527N7O196P4 [outside] | several | - | - | -
gdp_e⇌ | gdp e GDP C10H12N5O11P2 [extracellular space] -> gdp_e_GDP C10H12N5O11P2_C10H12N5O11P2 [outside] | several | - | - | -
atp c+h2o c+pgp140 c→adp c+h c+pi c+pgp140 p | pgp140 c Phosphatidylglycerophosphate (ditetradecanoyl, n-C14:0) [cytosol] + atp c ATP C10H12N5O13P3 [cytosol] + h2o c H2O H2O [cytosol] -> pi c Phosphate [cytosol] + adp c ADP C10H12N5O10P2 [cytosol] + h c H+ [cytosol] + pgp140 p Phosphatidylglycerophosphate (ditetradecanoyl, n-C14:0) [periplasm] | several | - | NP_217454 | -
h p+guln L p⇌h c+guln L c | guln L p L-gulonate [periplasm] + h p H+ [periplasm] <-> h c H+ [cytosol] + guln L c L-gulonate [cytosol] | several | - | - | -
3hcinnm p+h p⇌3hcinnm c+h c | 3hcinnm p 3-hydroxycinnamic acid [periplasm] + h p H+ [periplasm] <-> h c H+ [cytosol] + 3hcinnm c 3-hydroxycinnamic acid [cytosol] | several | - | - | -
h c+2mpa c⇌h e+2mpa e | 2mpa c 2 methylpropanoic acid [cytosol] + h c H+ [cytosol] <-> 2mpa e 2 methylpropanoic acid [extracellular space] + h e H+ [extracellular space] | several | - | - | -
2mpa_e⇌ | 2mpa e 2 methylpropanoic acid [extracellular space] -> 2mpa_e_2 methylpropanoic acid_C4H7O2 [outside] | several | - | - | -
h e+ser D e→h c+ser D c | h e H+ [extracellular space] + ser D e D-Serine [extracellular space] -> h c H+ [cytosol] + ser D c D-Serine [cytosol] | several | - | NP_214721 or NP_216252 | -
ac e+h e⇌ac c+h c | ac e Acetate [extracellular space] + h e H+ [extracellular space] <-> ac c Acetate [cytosol] + h c H+ [cytosol] | several | - | - | -
ac p+h p⇌ac c+h c | h p H+ [periplasm] + ac p Acetate [periplasm] <-> ac c Acetate [cytosol] + h c H+ [cytosol] | several | - | - | -
h p+uri p⇌h c+uri c | h p H+ [periplasm] + uri p Uridine [periplasm] <-> h c H+ [cytosol] + uri c Uridine [cytosol] | several | - | - | -
h e+inost e⇌h c+inost c | h e H+ [extracellular space] + inost e Myo-Inositol [extracellular space] <-> h c H+ [cytosol] + inost c Myo-Inositol [cytosol] | several | - | - | -
acac p+h p⇌acac c+h c | acac p Acetoacetate [periplasm] + h p H+ [periplasm] <-> h c H+ [cytosol] + acac c Acetoacetate [cytosol] | several | - | - | -
cytd p+h p⇌cytd c+h c | cytd p Cytidine [periplasm] + h p H+ [periplasm] <-> h c H+ [cytosol] + cytd c Cytidine [cytosol] | several | - | - | -
crn D p+h p⇌crn D c+h c | crn D p D-Carnitine [periplasm] + h p H+ [periplasm] <-> h c H+ [cytosol] + crn D c D-Carnitine [cytosol] | several | - | NP_215057 | -
crn D c+crn p→crn c+crn D p | crn p L-Carnitine [periplasm] + crn D c D-Carnitine [cytosol] -> crn D p D-Carnitine [periplasm] + crn c L-Carnitine [cytosol] | several | - | NP_215742 | -
crn p+h p⇌crn c+h c | h p H+ [periplasm] + crn p L-Carnitine [periplasm] <-> h c H+ [cytosol] + crn c L-Carnitine [cytosol] | several | - | NP_215057 | -
h c+2mba c⇌h e+2mba e | h c H+ [cytosol] + 2mba c 2 methyl butanoic acid [cytosol] <-> h e H+ [extracellular space] + 2mba e 2 methyl butanoic acid [extracellular space] | several | - | - | -
2mba_e⇌ | 2mba e 2 methyl butanoic acid [extracellular space] -> 2mba_e_2 methyl butanoic acid_C5H9O2 [outside] | several | - | - | -
h e+ile L e⇌h c+ile L c | h e H+ [extracellular space] + ile L e L-Isoleucine [extracellular space] -> h c H+ [cytosol] + ile L c L-Isoleucine [cytosol] | several | - | - | - Closed in the default model.
h c+2hxic L c→h e+2hxic L e | h c H+ [cytosol] + 2hxic L c L 2 hydroxyisocaproate [cytosol] -> h e H+ [extracellular space] + 2hxic L e L 2 hydroxyisocaproate [extracellular space] | several | - | - | -
h c+2hxic L c⇌h e+2hxic L e | h c H+ [cytosol] + 2hxic L c L 2 hydroxyisocaproate [cytosol] <-> h e H+ [extracellular space] + 2hxic L e L 2 hydroxyisocaproate [extracellular space] | several | - | - | -
2hxic L e⇌ | 2hxic L e L 2 hydroxyisocaproate [extracellular space] -> 2hxic__L_e_L 2 hydroxyisocaproate_C6H11O3 [outside] | several | - | - | -
asp L e+h e→asp L c+h c | h e H+ [extracellular space] + asp L e L-Aspartate [extracellular space] -> h c H+ [cytosol] + asp L c L-Aspartate [cytosol] | several | - | - | -
asp L p+h p⇌asp L c+h c | asp L p L-Aspartate [periplasm] + h p H+ [periplasm] <-> h c H+ [cytosol] + asp L c L-Aspartate [cytosol] | several | - | - | -
3hpp c+h c→3hpp p+h p | 3hpp c 3-Hydroxypropanoate [cytosol] + h c H+ [cytosol] -> 3hpp p 3-Hydroxypropanoate [periplasm] + h p H+ [periplasm] | several | - | - | -
ala L p+h p→ala L c+h c | ala L p L-Alanine [periplasm] + h p H+ [periplasm] -> h c H+ [cytosol] + ala L c L-Alanine [cytosol] | several | - | NP_214721 or NP_214761 or NP_216252 or NP_218219 | -
ala L e+h e⇌ala L c+h c | h e H+ [extracellular space] + ala L e L-Alanine [extracellular space] <-> h c H+ [cytosol] + ala L c L-Alanine [cytosol] | several | - | NP_214721 or NP_216252 | -
ala L p+h p⇌ala L c+h c | ala L p L-Alanine [periplasm] + h p H+ [periplasm] <-> h c H+ [cytosol] + ala L c L-Alanine [cytosol] | several | - | - | -
etoh p+h p⇌etoh c+h c | etoh p Ethanol [periplasm] + h p H+ [periplasm] <-> etoh c Ethanol [cytosol] + h c H+ [cytosol] | several | - | - | -
etoh e⇌etoh c | etoh e Ethanol [extracellular space] <-> etoh c Ethanol [cytosol] | several | - | - | -
glyb p+h p⇌glyb c+h c | glyb p Glycine betaine [periplasm] + h p H+ [periplasm] <-> h c H+ [cytosol] + glyb c Glycine betaine [cytosol] | several | - | NP_215057 | -
h c+2h3mb c→h e+2h3mb e | h c H+ [cytosol] + 2h3mb c 2 hydroxy 3 methyl butanoate [cytosol] -> h e H+ [extracellular space] + 2h3mb e 2 hydroxy 3 methyl butanoate [extracellular space] | several | - | - | -
2h3mb_e⇌ | 2h3mb e 2 hydroxy 3 methyl butanoate [extracellular space] -> 2h3mb_e_2 hydroxy 3 methyl butanoate_C6H8O6PS [outside] | several | - | - | -
ala L e+h e→ala L c+h c | h e H+ [extracellular space] + ala L e L-Alanine [extracellular space] -> h c H+ [cytosol] + ala L c L-Alanine [cytosol] | several | - | - | -
h p+his L p⇌h c+his L c | h p H+ [periplasm] + his L p L-Histidine [periplasm] <-> h c H+ [cytosol] + his L c L-Histidine [cytosol] | several | - | NP_214721 or NP_214761 or NP_216252 or NP_218219 | -
arab L p+h p⇌arab L c+h c | arab L p L-Arabinose [periplasm] + h p H+ [periplasm] <-> h c H+ [cytosol] + arab L c L-Arabinose [cytosol] | several | - | NP_215627 | -
ala D e+h e⇌ala D c+h c | ala D e D-Alanine [extracellular space] + h e H+ [extracellular space] <-> h c H+ [cytosol] + ala D c D-Alanine [cytosol] | several | - | NP_214721 or NP_216252 | -
h e+pnto R e⇌h c+pnto R c | pnto R e (R)-Pantothenate [extracellular space] + h e H+ [extracellular space] <-> h c H+ [cytosol] + pnto R c (R)-Pantothenate [cytosol] | several | - | - | -
but p+h p⇌but c+h c | h p H+ [periplasm] + but p Butyrate (n-C4:0) [periplasm] <-> h c H+ [cytosol] + but c Butyrate (n-C4:0) [cytosol] | several | - | - | -
h c+3mba c⇌h e+3mba e | h c H+ [cytosol] + 3mba c 3 methylbutanoic acid [cytosol] <-> h e H+ [extracellular space] + 3mba e 3 methylbutanoic acid [extracellular space] | several | - | - | -
3mba_e⇌ | 3mba e 3 methylbutanoic acid [extracellular space] -> 3mba_e_3 methylbutanoic acid_C5H9O2 [outside] | several | - | - | -
h e+ribflv e→h c+ribflv c | h e H+ [extracellular space] + ribflv e Riboflavin C17H20N4O6 [extracellular space] -> h c H+ [cytosol] + ribflv c Riboflavin C17H20N4O6 [cytosol] | several | - | - | -
h e+fol e⇌h c+fol c | fol e Folate [extracellular space] + h e H+ [extracellular space] <-> h c H+ [cytosol] + fol c Folate [cytosol] | several | - | - | -
cit e+h e⇌cit c+h c | h e H+ [extracellular space] + cit e Citrate [extracellular space] <-> h c H+ [cytosol] + cit c Citrate [cytosol] | several | - | - | -
cit c+h e⇌h c+cit e | h e H+ [extracellular space] + cit c Citrate [cytosol] -> h c H+ [cytosol] + cit e Citrate [extracellular space] | several | - | - | - Closed in the default model.
2.0h c+mg2 p⇌mg2 c+2.0h p | 2 h c H+ [cytosol] + mg2 p Magnesium [periplasm] <-> mg2 c Magnesium [cytosol] + 2 h p H+ [periplasm] | several | - | - | -
h p+4hphac p→h c+4hphac c | h p H+ [periplasm] + 4hphac p 4-Hydroxyphenylacetate [periplasm] -> 4hphac c 4-Hydroxyphenylacetate [cytosol] + h c H+ [cytosol] | several | - | NP_217302 | -
h p+tyr L p⇌h c+tyr L c | h p H+ [periplasm] + tyr L p L-Tyrosine [periplasm] <-> tyr L c L-Tyrosine [cytosol] + h c H+ [cytosol] | several | - | NP_214721 or NP_214761 or NP_216252 or NP_218219 | -
h p+pro L p⇌h c+pro L c | h p H+ [periplasm] + pro L p L-Proline [periplasm] <-> h c H+ [cytosol] + pro L c L-Proline [cytosol] | several | - | NP_215057 | -
h p+pyr p⇌h c+pyr c | pyr p Pyruvate [periplasm] + h p H+ [periplasm] <-> h c H+ [cytosol] + pyr c Pyruvate [cytosol] | several | - | - | -
h e+lcts e⇌h c+lcts c | h e H+ [extracellular space] + lcts e Lactose C12H22O11 [extracellular space] <-> lcts c Lactose C12H22O11 [cytosol] + h c H+ [cytosol] | several | - | - | -
h e+thr L e⇌h c+thr L c | thr L e L-Threonine [extracellular space] + h e H+ [extracellular space] <-> thr L c L-Threonine [cytosol] + h c H+ [cytosol] | several | - | - | -
h p+lcts p⇌h c+lcts c | h p H+ [periplasm] + lcts p Lactose C12H22O11 [periplasm] <-> lcts c Lactose C12H22O11 [cytosol] + h c H+ [cytosol] | several | - | - | -
h c+2h3mp c→h e+2h3mp e | h c H+ [cytosol] + 2h3mp c 2 hydroxy 3 methyl pentanoate [cytosol] -> h e H+ [extracellular space] + 2h3mp e 2 hydroxy 3 methyl pentanoate [extracellular space] | several | - | - | -
2h3mp_e⇌ | 2h3mp e 2 hydroxy 3 methyl pentanoate [extracellular space] -> 2h3mp_e_2 hydroxy 3 methyl pentanoate_C6H8O6PS [outside] | several | - | - | -
gly e+h e→gly c+h c | h e H+ [extracellular space] + gly e Glycine [extracellular space] -> h c H+ [cytosol] + gly c Glycine [cytosol] | several | - | - | -
gly e+h e⇌gly c+h c | h e H+ [extracellular space] + gly e Glycine [extracellular space] <-> h c H+ [cytosol] + gly c Glycine [cytosol] | several | - | NP_214721 or NP_216252 | -
gly p+h p⇌gly c+h c | gly p Glycine [periplasm] + h p H+ [periplasm] <-> h c H+ [cytosol] + gly c Glycine [cytosol] | several | - | - | -
h p+xtsn p⇌h c+xtsn c | xtsn p Xanthosine [periplasm] + h p H+ [periplasm] <-> h c H+ [cytosol] + xtsn c Xanthosine [cytosol] | several | - | - | -
4abut e+h e⇌4abut c+h c | 4abut e 4-Aminobutanoate [extracellular space] + h e H+ [extracellular space] <-> 4abut c 4-Aminobutanoate [cytosol] + h c H+ [cytosol] | several | - | - | -
h p+no2 p⇌h c+no2 c | no2 p Nitrite [periplasm] + h p H+ [periplasm] <-> h c H+ [cytosol] + no2 c Nitrite [cytosol] | several | - | NP_217767 or YP_004837058 or NP_217301 | -
h p+arab D p⇌h c+arab D c | arab D p D Arabinose C5H10O5 [periplasm] + h p H+ [periplasm] <-> h c H+ [cytosol] + arab D c D Arabinose C5H10O5 [cytosol] | several | - | NP_215627 | -
glu L p+h p⇌glu L c+h c | h p H+ [periplasm] + glu L p L-Glutamate [periplasm] <-> h c H+ [cytosol] + glu L c L-Glutamate [cytosol] | several | - | NP_215015 | -
akg e+h e⇌akg c+h c | akg e 2-Oxoglutarate [extracellular space] + h e H+ [extracellular space] <-> akg c 2-Oxoglutarate [cytosol] + h c H+ [cytosol] | several | - | - | -
asn L p+h p⇌asn L c+h c | h p H+ [periplasm] + asn L p L-Asparagine [periplasm] <-> h c H+ [cytosol] + asn L c L-Asparagine [cytosol] | several | - | - | -
ctbt p+h p⇌ctbt c+h c | ctbt p Crotonobetaine [periplasm] + h p H+ [periplasm] <-> ctbt c Crotonobetaine [cytosol] + h c H+ [cytosol] | several | - | NP_215057 | -
h p+pacald p⇌h c+pacald c | pacald p Phenylacetaldehyde [periplasm] + h p H+ [periplasm] <-> h c H+ [cytosol] + pacald c Phenylacetaldehyde [cytosol] | several | - | - | -
h p+idon L p⇌h c+idon L c | h p H+ [periplasm] + idon L p L-Idonate [periplasm] <-> h c H+ [cytosol] + idon L c L-Idonate [cytosol] | several | - | - | -
h p+phe L p⇌h c+phe L c | phe L p L-Phenylalanine [periplasm] + h p H+ [periplasm] <-> h c H+ [cytosol] + phe L c L-Phenylalanine [cytosol] | several | - | NP_214721 or NP_214761 or NP_216252 or NP_218219 | -
h e+lys L e⇌h c+lys L c | h e H+ [extracellular space] + lys L e L-Lysine [extracellular space] <-> h c H+ [cytosol] + lys L c L-Lysine [cytosol] | several | - | NP_214721 or NP_216252 or NP_218219 | -
3hpppn p+h p⇌3hpppn c+h c | 3hpppn p 3-(3-hydroxy-phenyl)propionate [periplasm] + h p H+ [periplasm] <-> h c H+ [cytosol] + 3hpppn c 3-(3-hydroxy-phenyl)propionate [cytosol] | several | - | - | -
h p+trp L p⇌h c+trp L c | h p H+ [periplasm] + trp L p L-Tryptophan [periplasm] <-> h c H+ [cytosol] + trp L c L-Tryptophan [cytosol] | several | - | NP_214721 or NP_214761 or NP_216252 or NP_218219 | -
2.0h c+mql8 c+0.5o2 c→h2o c+mqn8 c+2.0h p | mql8 c Menaquinol 8 [cytosol] + 2 h c H+ [cytosol] + 0.5 o2 c O2 O2 [cytosol] -> mqn8 c Menaquinone 8 [cytosol] + 2 h p H+ [periplasm] + h2o c H2O H2O [cytosol] | several | - | NP_214591 and NP_215031 | -
4abut p+h p→4abut c+h c | h p H+ [periplasm] + 4abut p 4-Aminobutanoate [periplasm] -> 4abut c 4-Aminobutanoate [cytosol] + h c H+ [cytosol] | several | - | NP_214721 or NP_216252 or NP_218219 | -
5dglcn p+h p⇌5dglcn c+h c | h p H+ [periplasm] + 5dglcn p 5-Dehydro-D-gluconate [periplasm] <-> h c H+ [cytosol] + 5dglcn c 5-Dehydro-D-gluconate [cytosol] | several | - | - | -
h e+pyr e⇌h c+pyr c | h e H+ [extracellular space] + pyr e Pyruvate [extracellular space] <-> h c H+ [cytosol] + pyr c Pyruvate [cytosol] | several | - | - | -
h p+hxa p⇌h c+hxa c | hxa p Hexanoate (n-C6:0) [periplasm] + h p H+ [periplasm] <-> hxa c Hexanoate (n-C6:0) [cytosol] + h c H+ [cytosol] | several | - | - | -
h e+lac L e⇌h c+lac L c | h e H+ [extracellular space] + lac L e L-Lactate [extracellular space] <-> h c H+ [cytosol] + lac L c L-Lactate [cytosol] | several | - | - | -
h e+succ e⇌h c+succ c | h e H+ [extracellular space] + succ e Succinate [extracellular space] <-> h c H+ [cytosol] + succ c Succinate [cytosol] | several | - | - | -
cys L e+h e⇌cys L c+h c | h e H+ [extracellular space] + cys L e L-Cysteine [extracellular space] <-> h c H+ [cytosol] + cys L c L-Cysteine [cytosol] | several | - | - | -
atp c+cys L c+h2o c→adp c+h c+pi c+cys L p | atp c ATP C10H12N5O13P3 [cytosol] + cys L c L-Cysteine [cytosol] + h2o c H2O H2O [cytosol] -> pi c Phosphate [cytosol] + adp c ADP C10H12N5O10P2 [cytosol] + h c H+ [cytosol] + cys L p L-Cysteine [periplasm] | several | 3.6.3.21 | NP_215039 and NP_218408 and NP_218349 and NP_216905 | -
atp c+h2o c+cys L p→adp c+cys L c+h c+pi c | cys L p L-Cysteine [periplasm] + atp c ATP C10H12N5O13P3 [cytosol] + h2o c H2O H2O [cytosol] -> pi c Phosphate [cytosol] + adp c ADP C10H12N5O10P2 [cytosol] + h c H+ [cytosol] + cys L c L-Cysteine [cytosol] | several | 3.6.3.21 | - | -
2.0h c+0.5o2 c+q8h2 c→h2o c+q8 c+2.0h p | 2 h c H+ [cytosol] + q8h2 c Ubiquinol-8 [cytosol] + 0.5 o2 c O2 O2 [cytosol] -> 2 h p H+ [periplasm] + q8 c Ubiquinone-8 [cytosol] + h2o c H2O H2O [cytosol] | several | - | NP_214591 and NP_215031 | -
etha p+h p→etha c+h c | etha p Ethanolamine [periplasm] + h p H+ [periplasm] -> h c H+ [cytosol] + etha c Ethanolamine [cytosol] | several | - | - | -
5mtr c+h c→5mtr p+h p | h c H+ [cytosol] + 5mtr c 5-Methylthio-D-ribose [cytosol] -> 5mtr p 5-Methylthio-D-ribose [periplasm] + h p H+ [periplasm] | several | - | - | -
gal p+h p→gal c+h c | gal p D-Galactose [periplasm] + h p H+ [periplasm] -> h c H+ [cytosol] + gal c D-Galactose [cytosol] | several | - | NP_215627 | -
atp c+coa c+ddca p+h p→amp c+ddcacoa c+h c+ppi c | ddca p Dodecanoate (n-C12:0) [periplasm] + h p H+ [periplasm] + atp c ATP C10H12N5O13P3 [cytosol] + coa c Coenzyme A [cytosol] -> amp c AMP C10H12N5O7P [cytosol] + ddcacoa c Dodecanoyl-CoA (n-C12:0CoA) [cytosol] + h c H+ [cytosol] + ppi c Diphosphate [cytosol] | several | - | NP_214546 or NP_215958 or NP_216312 or NP_216373 or NP_216059 or NP_216580 or NP_215259 or NP_214637 or NP_217791 or NP_218352 or NP_216662 or NP_218150 | -
fum p+2.0h p→fum c+2.0h c | 2 h p H+ [periplasm] + fum p Fumarate [periplasm] -> 2 h c H+ [cytosol] + fum c Fumarate [cytosol] | several | - | NP_215015 | -
atp c+coa c+h p+hdca p→amp c+h c+pmtcoa c+ppi c | h p H+ [periplasm] + hdca p Hexadecanoate (n-C16:0) [periplasm] + atp c ATP C10H12N5O13P3 [cytosol] + coa c Coenzyme A [cytosol] -> amp c AMP C10H12N5O7P [cytosol] + h c H+ [cytosol] + ppi c Diphosphate [cytosol] + pmtcoa c Palmitoyl-CoA (n-C16:0CoA) [cytosol] | several | - | NP_214546 or NP_215958 or NP_216312 or NP_216373 or NP_216059 or NP_216580 or NP_215259 or NP_214637 or NP_217791 or NP_218352 or NP_216662 or NP_218150 | -
cpgn un p+h p→h c+cpgn un e | h p H+ [periplasm] + cpgn un p Coprogen unloaded (no Fe(III)) [periplasm] -> h c H+ [cytosol] + cpgn un e Coprogen unloaded (no Fe(III)) [extracellular space] | several | - | - | -
cpgn un e⇌ | cpgn un e Coprogen unloaded (no Fe(III)) [extracellular space] -> cpgn_un_e_Coprogen unloaded (no Fe(III))_C35H52N6O13 [outside] | several | - | - | -
na1 c+h p→h c+na1 p | na1 c Sodium [cytosol] + h p H+ [periplasm] -> h c H+ [cytosol] + na1 p Sodium [periplasm] | several | - | YP_177924 | -
na1 p+ppa p→na1 c+ppa c | na1 p Sodium [periplasm] + ppa p Propionate (n-C3:0) [periplasm] -> na1 c Sodium [cytosol] + ppa c Propionate (n-C3:0) [cytosol] | several | - | - | -
h p+3hoxpac p→h c+3hoxpac c | 3hoxpac p 3 Hydroxyphenylacetic acid C8H8O3 [periplasm] + h p H+ [periplasm] -> h c H+ [cytosol] + 3hoxpac c 3 Hydroxyphenylacetic acid C8H8O3 [cytosol] | several | - | NP_217302 | -
h p+slnt p→h c+slnt c | h p H+ [periplasm] + slnt p Selenite [periplasm] -> h c H+ [cytosol] + slnt c Selenite [cytosol] | several | - | NP_218298 and NP_216867 and NP_217874 and NP_217370 | -
gly p+h p→gly c+h c | gly p Glycine [periplasm] + h p H+ [periplasm] -> h c H+ [cytosol] + gly c Glycine [cytosol] | several | - | NP_214721 or NP_214761 or NP_216252 or NP_218219 | -
h p+dxyl p→dxyl c+h c | h p H+ [periplasm] + dxyl p 1-deoxy-D-xylulose [periplasm] -> h c H+ [cytosol] + dxyl c 1-deoxy-D-xylulose [cytosol] | several | - | - | -
2.0h p+orot p→2.0h c+orot c | orot p Orotate C5H3N2O4 [periplasm] + 2 h p H+ [periplasm] -> 2 h c H+ [cytosol] + orot c Orotate C5H3N2O4 [cytosol] | several | - | NP_215015 | -
atp c+coa c+h p+hxa p→amp c+h c+hxcoa c+ppi c | hxa p Hexanoate (n-C6:0) [periplasm] + h p H+ [periplasm] + atp c ATP C10H12N5O13P3 [cytosol] + coa c Coenzyme A [cytosol] -> amp c AMP C10H12N5O7P [cytosol] + h c H+ [cytosol] + hxcoa c Hexanoyl-CoA (n-C6:0CoA) [cytosol] + ppi c Diphosphate [cytosol] | several | - | NP_214546 or NP_215958 or NP_216312 or NP_216373 or NP_216580 or NP_216059 or NP_215259 or NP_214637 or NP_217791 or NP_218352 or NP_216662 or NP_218150 | -
h p+mn2 p→h c+mn2 c | h p H+ [periplasm] + mn2 p Manganese [periplasm] -> h c H+ [cytosol] + mn2 c Manganese [cytosol] | several | - | YP_178001 | -
atp c+coa c+h p+ttdca p→amp c+h c+ppi c+tdcoa c | ttdca p Tetradecanoate (n-C14:0) [periplasm] + h p H+ [periplasm] + atp c ATP C10H12N5O13P3 [cytosol] + coa c Coenzyme A [cytosol] -> amp c AMP C10H12N5O7P [cytosol] + h c H+ [cytosol] + ppi c Diphosphate [cytosol] + tdcoa c Tetradecanoyl-CoA (n-C14:0CoA) [cytosol] | several | - | NP_214546 or NP_215958 or NP_216312 or NP_216373 or NP_216059 or NP_216580 or NP_215259 or NP_214637 or NP_217791 or NP_218352 or NP_216662 or NP_218150 | -
atp c+coa c+h p+ocdcea p→amp c+h c+odecoa c+ppi c | ocdcea p Octadecenoate (n-C18:1) [periplasm] + h p H+ [periplasm] + atp c ATP C10H12N5O13P3 [cytosol] + coa c Coenzyme A [cytosol] -> amp c AMP C10H12N5O7P [cytosol] + h c H+ [cytosol] + ppi c Diphosphate [cytosol] + odecoa c Octadecenoyl-CoA (n-C18:1CoA) [cytosol] | several | - | NP_214546 or NP_215958 or NP_216312 or NP_216373 or NP_216580 or NP_216059 or NP_215259 or NP_214637 or NP_217791 or NP_218352 or NP_216662 or NP_218150 | -
atp c+coa c+h p+hdcea p→amp c+h c+hdcoa c+ppi c | hdcea p Hexadecenoate (n-C16:1) [periplasm] + h p H+ [periplasm] + atp c ATP C10H12N5O13P3 [cytosol] + coa c Coenzyme A [cytosol] -> amp c AMP C10H12N5O7P [cytosol] + h c H+ [cytosol] + ppi c Diphosphate [cytosol] + hdcoa c Hexadecenoyl-CoA (n-C16:1CoA) [cytosol] | several | - | NP_214546 or NP_215958 or NP_216312 or NP_216373 or NP_216580 or NP_216059 or NP_215259 or NP_214637 or NP_217791 or NP_218352 or NP_216662 or NP_218150 | -
glc D p+h p→glc D c+h c | glc D p D-Glucose [periplasm] + h p H+ [periplasm] -> h c H+ [cytosol] + glc D c D-Glucose [cytosol] | several | - | NP_215627 | -
cpgn un c+h p→h c+cpgn un p | h p H+ [periplasm] + cpgn un c Coprogen unloaded (no Fe(III)) [cytosol] -> h c H+ [cytosol] + cpgn un p Coprogen unloaded (no Fe(III)) [periplasm] | several | - | - | -
arbtn fe3 e+h p→h c+arbtn fe3 p | arbtn fe3 e Aerobactin [extracellular space] + h p H+ [periplasm] -> h c H+ [cytosol] + arbtn fe3 p Aerobactin [periplasm] | several | - | - | -
cynt p+h p→cynt c+h c | h p H+ [periplasm] + cynt p Cyanate [periplasm] -> h c H+ [cytosol] + cynt c Cyanate [cytosol] | several | - | - | -
fecrm un p+h p→h c+fecrm un e | h p H+ [periplasm] + fecrm un p Ferrichrome minus Fe(III) [periplasm] -> h c H+ [cytosol] + fecrm un e Ferrichrome minus Fe(III) [extracellular space] | several | - | - | -
fecrm un e⇌ | fecrm un e Ferrichrome minus Fe(III) [extracellular space] -> fecrm_un_e_Ferrichrome minus Fe(III)_C27H42N9O12 [outside] | several | - | - | -
arbtn p+h p→h c+arbtn e | arbtn p Aerobactin minus Fe3 [periplasm] + h p H+ [periplasm] -> h c H+ [cytosol] + arbtn e Aerobactin minus Fe3 [extracellular space] | several | - | - | -
arbtn_e⇌ | arbtn e Aerobactin minus Fe3 [extracellular space] -> arbtn_e_Aerobactin minus Fe3_C22H33N4O13 [outside] | several | - | - | -
feoxam un p+h p→h c+feoxam un e | feoxam un p Ferroxamine minus Fe(3) [periplasm] + h p H+ [periplasm] -> h c H+ [cytosol] + feoxam un e Ferroxamine minus Fe(3) [extracellular space] | several | - | - | -
feoxam un e⇌ | feoxam un e Ferroxamine minus Fe(3) [extracellular space] -> feoxam_un_e_Ferroxamine minus Fe(3)_C25H46N6O8 [outside] | several | - | - | -
h p+lys L p→h c+lys L c | lys L p L-Lysine [periplasm] + h p H+ [periplasm] -> h c H+ [cytosol] + lys L c L-Lysine [cytosol] | several | - | NP_214721 or NP_216252 or NP_218219 | -
ala D p+h p→ala D c+h c | ala D p D-Alanine [periplasm] + h p H+ [periplasm] -> h c H+ [cytosol] + ala D c D-Alanine [cytosol] | several | - | NP_214721 or NP_214761 or NP_216252 or NP_218219 | -
23dappa p+h p→23dappa c+h c | h p H+ [periplasm] + 23dappa p 2,3-diaminopropionate [periplasm] -> h c H+ [cytosol] + 23dappa c 2,3-diaminopropionate [cytosol] | several | - | - | -
h p+23dhb p→23dhb c+h c | h p H+ [periplasm] + 23dhb p 2,3-Dihydroxybenzoate [periplasm] -> h c H+ [cytosol] + 23dhb c 2,3-Dihydroxybenzoate [cytosol] | several | - | - | -
atp c+coa c+h p+ocdca p→amp c+h c+ppi c+stcoa c | h p H+ [periplasm] + ocdca p Octadecanoate (n-C18:0) [periplasm] + atp c ATP C10H12N5O13P3 [cytosol] + coa c Coenzyme A [cytosol] -> amp c AMP C10H12N5O7P [cytosol] + h c H+ [cytosol] + ppi c Diphosphate [cytosol] + stcoa c Stearoyl-CoA (n-C18:0CoA) [cytosol] | several | - | NP_214546 or NP_215958 or NP_216312 or NP_216373 or NP_216059 or NP_216580 or NP_215259 or NP_214637 or NP_217791 or NP_218352 or NP_216662 or NP_218150 | -
fecrm un c+h p→h c+fecrm un p | fecrm un c Ferrichrome minus Fe(III) [cytosol] + h p H+ [periplasm] -> h c H+ [cytosol] + fecrm un p Ferrichrome minus Fe(III) [periplasm] | several | - | - | -
arbtn c+h p→h c+arbtn p | arbtn c Aerobactin minus Fe3 [cytosol] + h p H+ [periplasm] -> h c H+ [cytosol] + arbtn p Aerobactin minus Fe3 [periplasm] | several | - | - | -
2.0h p+sel p→2.0h c+sel c | sel p Selenate [periplasm] + 2 h p H+ [periplasm] -> 2 h c H+ [cytosol] + sel c Selenate [cytosol] | several | - | NP_218298 and NP_216867 and NP_217874 and NP_217370 | -
feoxam un c+h p→h c+feoxam un p | h p H+ [periplasm] + feoxam un c Ferroxamine minus Fe(3) [cytosol] -> h c H+ [cytosol] + feoxam un p Ferroxamine minus Fe(3) [periplasm] | several | - | - | -
2.0h p+mal L p→2.0h c+mal L c | 2 h p H+ [periplasm] + mal L p L-Malate [periplasm] -> 2 h c H+ [cytosol] + mal L c L-Malate [cytosol] | several | - | NP_215015 | -
mal L c+h p→h c+mal L p | mal L c L-Malate [cytosol] + h p H+ [periplasm] -> h c H+ [cytosol] + mal L p L-Malate [periplasm] | several | - | - | -
asp L p+h p→asp L c+h c | asp L p L-Aspartate [periplasm] + h p H+ [periplasm] -> h c H+ [cytosol] + asp L c L-Aspartate [cytosol] | several | - | NP_215015 | -
glyb p+h p→glyb c+h c | glyb p Glycine betaine [periplasm] + h p H+ [periplasm] -> h c H+ [cytosol] + glyb c Glycine betaine [cytosol] | several | - | NP_215057 | -
fe3hox un p+h p→h c+fe3hox un e | fe3hox un p Fe(III)hydoxamate, unloaded [periplasm] + h p H+ [periplasm] -> h c H+ [cytosol] + fe3hox un e Fe(III)hydoxamate, unloaded [extracellular space] | several | - | - | -
fe3hox un e⇌ | fe3hox un e Fe(III)hydoxamate, unloaded [extracellular space] -> fe3hox_un_e_Fe(III)hydoxamate, unloaded_C9H18O6N3 [outside] | several | - | - | -
h p+ser D p→h c+ser D c | ser D p D-Serine [periplasm] + h p H+ [periplasm] -> h c H+ [cytosol] + ser D c D-Serine [cytosol] | several | - | NP_214721 or NP_214761 or NP_216252 or NP_218219 | -
ca2 c+h p→h c+ca2 p | ca2 c Calcium [cytosol] + h p H+ [periplasm] -> h c H+ [cytosol] + ca2 p Calcium [periplasm] | several | - | YP_177924 | -
h p+mmet p→h c+mmet c | h p H+ [periplasm] + mmet p S-Methyl-L-methionine [periplasm] -> mmet c S-Methyl-L-methionine [cytosol] + h c H+ [cytosol] | several | - | - | -
2.0h p+mal D p→2.0h c+mal D c | mal D p D-Malate [periplasm] + 2 h p H+ [periplasm] -> 2 h c H+ [cytosol] + mal D c D-Malate [cytosol] | several | - | NP_215015 | -
h p+inost p→h c+inost c | inost p Myo-Inositol [periplasm] + h p H+ [periplasm] -> h c H+ [cytosol] + inost c Myo-Inositol [cytosol] | several | - | - | -
2.0h p+oaa p→2.0h c+oaa c | oaa p Oxaloacetate [periplasm] + 2 h p H+ [periplasm] -> 2 h c H+ [cytosol] + oaa c Oxaloacetate [cytosol] | several | - | NP_215015 | -
fe3hox un c+h p→h c+fe3hox un p | h p H+ [periplasm] + fe3hox un c Fe(III)hydoxamate, unloaded [cytosol] -> h c H+ [cytosol] + fe3hox un p Fe(III)hydoxamate, unloaded [periplasm] | several | - | - | -
atp c+coa c+h p+ttdcea p→amp c+h c+ppi c+tdecoa c | ttdcea p Tetradecenoate (n-C14:1) [periplasm] + h p H+ [periplasm] + atp c ATP C10H12N5O13P3 [cytosol] + coa c Coenzyme A [cytosol] -> amp c AMP C10H12N5O7P [cytosol] + tdecoa c Tetradecenoyl-CoA (n-C14:1CoA) [cytosol] + h c H+ [cytosol] + ppi c Diphosphate [cytosol] | several | - | NP_214546 or NP_215958 or NP_216312 or NP_216373 or NP_216059 or NP_216580 or NP_215259 or NP_214637 or NP_217791 or NP_218352 or NP_216662 or NP_218150 | -
fe2 p+h p→fe2 c+h c | fe2 p Fe2+ mitochondria [periplasm] + h p H+ [periplasm] -> h c H+ [cytosol] + fe2 c Fe2+ mitochondria [cytosol] | several | - | YP_178001 | -
ala B p+h p→ala B c+h c | ala B p Beta-Alanine [periplasm] + h p H+ [periplasm] -> ala B c Beta-Alanine [cytosol] + h c H+ [cytosol] | several | - | NP_214721 or NP_214761 or NP_216252 or NP_218219 | -
k c+h p→h c+k p | h p H+ [periplasm] + k c Potassium [cytosol] -> h c H+ [cytosol] + k p Potassium [periplasm] | several | - | YP_177924 | -
atp c+coa c+h p+octa p→amp c+h c+occoa c+ppi c | h p H+ [periplasm] + atp c ATP C10H12N5O13P3 [cytosol] + coa c Coenzyme A [cytosol] + octa p Octanoate (n-C8:0) [periplasm] -> amp c AMP C10H12N5O7P [cytosol] + h c H+ [cytosol] + occoa c Octanoyl-CoA (n-C8:0CoA) [cytosol] + ppi c Diphosphate [cytosol] | several | - | NP_214546 or NP_215958 or NP_216312 or NP_216373 or NP_216580 or NP_216059 or NP_215259 or NP_214637 or NP_217791 or NP_218352 or NP_216662 or NP_218150 | -
thym c+h p→h c+thym p | thym c Thymine C5H6N2O2 [cytosol] + h p H+ [periplasm] -> h c H+ [cytosol] + thym p Thymine C5H6N2O2 [periplasm] | several | - | - | -
succ c+h p→h c+succ p | succ c Succinate [cytosol] + h p H+ [periplasm] -> h c H+ [cytosol] + succ p Succinate [periplasm] | several | - | - | -
2.0h p+succ p→2.0h c+succ c | succ p Succinate [periplasm] + 2 h p H+ [periplasm] -> 2 h c H+ [cytosol] + succ c Succinate [cytosol] | several | - | NP_215015 | -
pacald c⇌pacald e | pacald c Phenylacetaldehyde [cytosol] <-> pacald e Phenylacetaldehyde [extracellular space] | several | - | - | -
no2 c+no3 p→no3 c+no2 p | no3 p Nitrate [periplasm] + no2 c Nitrite [cytosol] -> no2 p Nitrite [periplasm] + no3 c Nitrate [cytosol] | several | - | NP_217767 or YP_004837058 or NP_217301 | -
h e+val L e⇌h c+val L c | h e H+ [extracellular space] + val L e L-Valine [extracellular space] -> h c H+ [cytosol] + val L c L-Valine [cytosol] | several | - | - | - Closed in the default model.
h e+thr L e→h c+thr L c | thr L e L-Threonine [extracellular space] + h e H+ [extracellular space] -> thr L c L-Threonine [cytosol] + h c H+ [cytosol] | several | - | - | -
h e+so4 e→h c+so4 c | so4 e Sulfate [extracellular space] + h e H+ [extracellular space] -> h c H+ [cytosol] + so4 c Sulfate [cytosol] | several | - | NP_215374 or NP_217511 | -
h e+drib e→h c+drib c | h e H+ [extracellular space] + drib e Deoxyribose C5H10O4 [extracellular space] -> h c H+ [cytosol] + drib c Deoxyribose C5H10O4 [cytosol] | several | - | - | -
h e+ins e→h c+ins c | h e H+ [extracellular space] + ins e Inosine [extracellular space] -> h c H+ [cytosol] + ins c Inosine [cytosol] | several | - | - | -
h e+leu L e⇌h c+leu L c | h e H+ [extracellular space] + leu L e L-Leucine [extracellular space] -> h c H+ [cytosol] + leu L c L-Leucine [cytosol] | several | - | - | - Closed in the default model.
h e+rib D e→h c+rib D c | h e H+ [extracellular space] + rib D e D-Ribose [extracellular space] -> h c H+ [cytosol] + rib D c D-Ribose [cytosol] | several | - | - | -
h e+orot e→h c+orot c | h e H+ [extracellular space] + orot_e_Orotate C5H3N2O4 [extracellular space] -> h c H+ [cytosol] + orot c Orotate C5H3N2O4 [cytosol] | several | - | - | -
h e+phe L e→h c+phe L c | h e H+ [extracellular space] + phe L e L-Phenylalanine [extracellular space] -> h c H+ [cytosol] + phe L c L-Phenylalanine [cytosol] | several | - | - | -